One subsystem of GCA_900200035.1 (dienerlab/2026_strain_course), a genome-scale metabolic model of an organism or community that the file does not name: 19 reactions and 4 genes.

reaction | equation | compartment | EC | gene rule | PMID
Tryptamine:oxygen oxidoreductase(deaminating)(flavin-containing) | H2O + O2 + Tryptamine => NH3 + H2O2 + Indoleacetaldehyde | cytosol | 1.4.3.21, 1.4.3.4 | FZTC01000019_1_8 or FZTC01000019_1_96 or FZTC01000021_1_63 or FZTC01000022_1_210 | -
indole-3-acetaldehyde:oxygen oxidoreductase | H2O + O2 + Indoleacetaldehyde => H+ + H2O2 + Indoleacetate | cytosol | 1.2.3.7 | - | -
Tyramine:oxygen oxidoreductase(deaminating)(flavin-containing) | H2O + O2 + Tyramine => NH3 + H2O2 + 4-Hydroxyphenylacetaldehyde | cytosol | 1.4.3.21, 1.4.3.4 | FZTC01000019_1_8 or FZTC01000019_1_96 or FZTC01000021_1_63 or FZTC01000022_1_210 | -
Aminoacetone:oxygen oxidoreductase(deaminating)(flavin-containing) | H2O + O2 + Aminoacetone => NH3 + H2O2 + 2-Oxopropanal | cytosol | 1.4.3.21, 1.4.3.4 | FZTC01000019_1_8 or FZTC01000019_1_96 or FZTC01000021_1_63 or FZTC01000022_1_210 | -
4-[(1R)-2-Amino-1-hydroxyethyl]-1,2-benzenediol:oxygen oxidoreductase(deaminating)(flavin-containing) | H2O + O2 + Arterenol => NH3 + H2O2 + 3,4-Dihydroxymandelaldehyde | cytosol | 1.4.3.21, 1.4.3.4 | FZTC01000019_1_8 or FZTC01000019_1_96 or FZTC01000021_1_63 or FZTC01000022_1_210 | -
Phenethylamine:oxygen oxidoreductase (deaminating) | H2O + O2 + Phenethylamine => NH3 + H2O2 + alpha-Tolualdehyde | cytosol | 1.4.3.21, 1.4.3.4 | FZTC01000019_1_8 or FZTC01000019_1_96 or FZTC01000021_1_63 or FZTC01000022_1_210 | -
5-Hydroxytryptamine:oxygen oxidoreductase(deaminating)(flavin-containing) | H2O + O2 + Serotonin => NH3 + H2O2 + 5-Hydroxyindoleacetaldehyde | cytosol | 1.4.3.21, 1.4.3.4 | FZTC01000019_1_8 or FZTC01000019_1_96 or FZTC01000021_1_63 or FZTC01000022_1_210 | -
4-[(1R)-1-Hydroxy-2-(methylamino)ethyl]-1,2-benzenediol:oxygen oxidoreductase(deaminating)(flavin-containing) | H2O + O2 + L-Adrenaline => H2O2 + 3,4-Dihydroxymandelaldehyde + Methanamine | cytosol | 1.4.3.21, 1.4.3.4 | FZTC01000019_1_8 or FZTC01000019_1_96 or FZTC01000021_1_63 or FZTC01000022_1_210 | -
N-Acetylputrescine:oxygen oxidoreductase(deaminating)(flavin-containing) | H2O + O2 + N-Acetylputrescine => NH3 + H2O2 + N4-Acetylaminobutanal | cytosol | 1.4.3.21, 1.4.3.4 | FZTC01000019_1_8 or FZTC01000019_1_96 or FZTC01000021_1_63 or FZTC01000022_1_210 | -
4-(2-Aminoethyl)-1,2-benzenediol:oxygen oxidoreductase(deaminating)(flavin-containing) | H2O + O2 + Dopamine => NH3 + H2O2 + Protocatechuatealdehyde | cytosol | 1.4.3.21, 1.4.3.4 | FZTC01000019_1_8 or FZTC01000019_1_96 or FZTC01000021_1_63 or FZTC01000022_1_210 | -
N-Methylhistamine:oxygen oxidoreductase (deaminating) (copper-containing) | H2O + O2 + 3-Methylhistamine => NH3 + H2O2 + Methylimidazoleacetaldehyde | cytosol | 1.4.3.21, 1.4.3.4 | FZTC01000019_1_8 or FZTC01000019_1_96 or FZTC01000021_1_63 or FZTC01000022_1_210 | -
3-Methoxytyramine:oxygen oxidoreductase (deaminating) (copper-containing) | H2O + O2 + 3-Methoxytyramine => NH3 + H2O2 + 3-Methoxy-4-hydroxyphenylacetaldehyde | cytosol | 1.4.3.21, 1.4.3.4 | FZTC01000019_1_8 or FZTC01000019_1_96 or FZTC01000021_1_63 or FZTC01000022_1_210 | -
L-Normetanephrine:oxygen oxidoreductase (deaminating) (copper-containing) | H2O + O2 + L-Normetanephrine => NH3 + H2O2 + 3-Methoxy-4-hydroxyphenylglycolaldehyde | cytosol | 1.4.3.21, 1.4.3.4 | FZTC01000019_1_8 or FZTC01000019_1_96 or FZTC01000021_1_63 or FZTC01000022_1_210 | -
L-Metanephrine:oxygen oxidoreductase (deaminating) (flavin-containing) | H2O + O2 + L-Metanephrine => H2O2 + Methanamine + 3-Methoxy-4-hydroxyphenylglycolaldehyde | cytosol | 1.4.3.21, 1.4.3.4 | FZTC01000019_1_8 or FZTC01000019_1_96 or FZTC01000021_1_63 or FZTC01000022_1_210 | -
3-Hydroxykynurenamine:oxygen oxidoreductase(deaminating)(flavin-containing) | O2 + 3-Hydroxykynurenamine => NH3 + H2O2 + Quinoline-4,8-diol | cytosol | 1.4.3.21, 1.4.3.4 | FZTC01000019_1_8 or FZTC01000019_1_96 or FZTC01000021_1_63 or FZTC01000022_1_210 | -
5-Hydroxykynurenamine:oxygen oxidoreductase(deaminating)(flavin-containing) | O2 + 5-Hydroxykynurenamine => NH3 + H2O2 + Quinoline-4,6-diol | cytosol | 1.4.3.21, 1.4.3.4 | FZTC01000019_1_8 or FZTC01000019_1_96 or FZTC01000021_1_63 or FZTC01000022_1_210 | -
didemethylcitalopram:oxygen oxidoreductase(deaminating)(flavin-containing) | H2O + O2 + Didemethylcitalopram => NH3 + H2O2 + Citalopram aldehyde | cytosol | 1.4.3.21, 1.4.3.4 | FZTC01000019_1_8 or FZTC01000019_1_96 or FZTC01000021_1_63 or FZTC01000022_1_210 | -
Citalopram:oxygen oxidoreductase(deaminating)(flavin-containing) | H2O + O2 + Citalopram => H2O2 + Citalopram aldehyde + (CH3)2NH | cytosol | 1.4.3.21, 1.4.3.4 | FZTC01000019_1_8 or FZTC01000019_1_96 or FZTC01000021_1_63 or FZTC01000022_1_210 | -
Demethylcitalopram:oxygen oxidoreductase(deaminating)(flavin-containing) | H2O + O2 + Demethylcitalopram => H2O2 + Methanamine + Citalopram aldehyde | cytosol | 1.4.3.21, 1.4.3.4 | FZTC01000019_1_8 or FZTC01000019_1_96 or FZTC01000021_1_63 or FZTC01000022_1_210 | -

Subsystem: L-tryptophan degradation VI (via tryptamine)